# Toluene degradation - Streptomyces sp. SAT1
KEGG pathway strt00623
Organism: Streptomyces sp. SAT1 (Prokaryotes > Bacteria > Actinomycetota > Streptomyces)
The steps and any description are KEGG's general ones. This genome's genes are matched to them by orthology.
Class: Metabolism > Xenobiotics biodegradation and metabolism

Toluene degradation, toluene => benzoate (module M00538, partly present)
(1) Toluene => Benzyl alcohol. Reaction R02550. No gene is listed for this step.
(2) Benzyl alcohol => Benzaldehyde. Benzyl alcohol + NAD+ <=> Benzaldehyde + NADH + H+ (R01763, EC 1.1.1.90). Catalysed by aryl-alcohol dehydrogenase: A8713_30880.
(3) Benzaldehyde => Benzoate. Benzaldehyde + NAD+ + H2O <=> Benzoate + NADH + H+ (R01419, EC 1.2.1.28). Catalysed by benzaldehyde dehydrogenase (NAD): A8713_01940.

Further reactions
* 3-Hydroxybenzaldehyde => 3-Hydroxybenzoate. 3-Hydroxybenzaldehyde + NAD+ + H2O <=> 3-Hydroxybenzoate + NADH + H+ (R07667, EC 1.2.1.28). Catalysed by benzaldehyde dehydrogenase (NAD): A8713_01940.
* 4-Hydroxybenzaldehyde => 4-Hydroxybenzoate. 4-Hydroxybenzaldehyde + NAD+ + H2O <=> 4-Hydroxybenzoate + NADH + H+ (R01293, EC 1.2.1.28). Catalysed by benzaldehyde dehydrogenase (NAD): A8713_01940.
* 3-Chloro-2-methyldienelactone => 3-Chloro-2-methylmaleylacetate. 3-Chloro-2-methyldienelactone + H2O <=> 3-Chloro-2-methylmaleylacetate (R09220, EC 3.1.1.45). Catalysed by carboxymethylenebutenolidase: A8713_02275.
* 2-Chloro-5-methyl-cis-dienelactone => 2-Chloro-5-methylmaleylacetate. 2-Chloro-5-methyl-cis-dienelactone + H2O <=> 2-Chloro-5-methylmaleylacetate (R09222, EC 3.1.1.45). Catalysed by carboxymethylenebutenolidase: A8713_02275.
